clavulanate biosynthesis in Streptomyces albus J1074
Subsystem of META-1 (Salb-GEM), a genome-scale metabolic model of Streptomyces albus J1074. It holds 4 reactions and 3 genes.

- clavaldehyde + NADPH + H+ <-> clavulanate + NADP+ in the system. clavulanate dehydrogenase, encoded by AGI87730.1 or AGI88484.1.
- 2-oxoglutarate + oxygen + proclavaminate -> CO2 + dihydroclavaminate + succinate + H2O in the system. proclavaminate,2-oxoglutarate:oxygen oxidoreductase (cyclyzing) (EC 1.14.11.21), encoded by AGI87385.1.
- 2-oxoglutarate + dihydroclavaminate + oxygen -> CO2 + clavaminate + succinate + H2O in the system. dihydroclavaminate,2-oxoglutarate:oxygen oxidoreductase(desaturating) (EC 1.14.11.21), encoded by AGI87385.1.
- 2-oxoglutarate + deoxyamidinoproclavaminate + oxygen -> amidinoproclavaminate + CO2 + succinate in the system. deoxyamidinoproclavaminate,2-oxoglutarate:oxygen oxidoreductase(3-hydroxylating) (EC 1.14.11.21), encoded by AGI87385.1.

Genes: AGI87730.1, AGI88484.1, AGI87385.1